Tetrahydrobiopterin metabolism in Staphylococcus aureus subsp aureus CIGC340D
Subsystem of AGORA2 Staphylococcus aureus subsp aureus CIGC340D, a genome-scale metabolic model of Staphylococcus aureus subsp aureus CIGC340D, version 2.01. It holds 3 reactions and 2 genes.

1. 6, 7-Dihydropteridine Reductase, EC 1.5.1.34
   6,7-dihydrobiopterin + H+ + NADH → NAD+ + 5,6,7,8-tetrahydrobiopterin  (cytosol)
   Genes: DH43_RS05940

2. GTP Cyclohydrolase I, EC 3.5.4.16
   GTP + H2O → 7,8-dihydroneopterin 3-triphosphate(4-) + Formate + H+  (cytosol)
   Genes: 931455.3.1042_2.peg

3. NADPH:6, 7-Dihydropteridine Oxidoreductase Ec:1.5.1.34
   6,7-dihydrobiopterin + H+ + NADPH → NADP+ + 5,6,7,8-tetrahydrobiopterin  (cytosol)
   Genes: DH43_RS05940

Genes: DH43_RS05940, 931455.3.1042_2.peg